Context-specific HBEC model from Recon3D via FASTCORE (MSBIDynamics/HMPV-Host-VBOF), a genome-scale metabolic model of Homo sapiens: subsystems with one or two reactions

1. 3- (4-Hydroxyphenyl-)Lactate Formation, EC 1.1.1.222, 1.1.1.237
   H+ + NADH + 3-(4-Hydroxyphenyl)Pyruvate -> NAD+ + 3-(4-Hydroxyphenyl)Lactate  (mitochondrion)
   Evidence: PMID 11583838, 12232327
   Note: IT reaction involved in formation of 4-hydroxybenzoate from tyrosine.
Subsystem: Ubiquinone synthesis

1. Acyl Coenzyme A Dehydrogenase (Butanoyl Coenzyme A), Mitochondrial, EC 1.3.99.2
   FAD + Butanoyl Coenzyme A -> Crotonoyl Coenzyme A + FADH2  (mitochondrion)
   Genes: ACAD10 or ACADSB or ACADS or ACADM or ACAD11 or ACAD8 or ACAD9
   Evidence: PMID 2565344
   Note: Assume NAD/NADH as acceptors Lumped long-chain acyl-CoA dehydrogenase (EC 1.3.99.13) This reaction is therefore equilivalent to trans-2-enoyl-CoA reductase (NAD) (EC 1.3.1.44)
2. 3-Hydroxybutyryl Coenzyme A Dehydratase, Mitochondrial, EC 4.2.1.55
   H2O + Crotonoyl Coenzyme A <-> (R)-3-Hydroxybutanoyl Coenzyme A  (mitochondrion)
   Genes: ECHDC2
   Evidence: PMID 9073515
   Note: NCD. rat gene that is homologous to the human gene encodes for this activity
Subsystem: Butanoate metabolism

1. Biotinidase (Biotin), Extracellular, EC 3.5.1.12
   H2O + Biocytin -> L-Lysine + Biotin  (extracellular)
   Genes: BTD
   Evidence: PMID 12459313, 7509806, 8001986
   Note: Also acts on biotin esters IT
Subsystem: Biotin metabolism

1. Carboxylesterase (Cocaine), Endoplasmatic Reticulum, EC 3.1.1.1
   H2O + Cocaine -> H+ + Benzoate + Ecgoninium Methyl Ester  (endoplasmic_reticulum)
   Genes: CES2
   Evidence: PMID 9169443
Subsystem: Alkaloid synthesis

1. Cysteine Oxidase, EC 1.13.11.20
   Oxygen + L-Cysteine -> 2 H+ + 3-Sulfino-L-Alanine  (cytoplasm)
   Genes: CDO1
   Evidence: PMID 14514920
Subsystem: Taurine and hypotaurine metabolism

1. Pyruvate Peroxisomal Transport via Proton Symport
   H+ [cytoplasm] + Pyruvate [cytoplasm] <-> H+ [peroxisome] + Pyruvate [peroxisome]
   Genes: SLC16A1 or SLC16A7
   Evidence: PMID 12705896, 12739169, 9786900
Subsystem: D-alanine metabolism

1. Thiamin Phosphatase, EC 3.1.3.2
   H2O + Thiamin Monophosphate -> Orthophosphate + Thiamin  (cytoplasm)
   Evidence: PMID 11997266, 8522961
   Note: EC 3.1.3.- NCD
Subsystem: Thiamine metabolism

1. UDP-D-Glucuronate Decarboxylase, Golgi Apparatus, EC 4.1.1.35
   H+ + Uridine-5'-Diphosphate-Glucuronate -> CO2 + Uridine-5'-Diphosphate-Alpha-D-Xylose  (Golgi)
   Genes: UXS1
   Evidence: PMID 11877387, 4293108, 8496172
Subsystem: Nucleotide sugar metabolism

1. Dihydrolipoyl Dehydrogenase, EC 1.8.1.4
   H+ + NADH + Lipoate <-> NAD+ + Dihydrolipoamide  (cytoplasm)
   Genes: DLD
Subsystem: Lipoate metabolism

1. HMR_7062, EC 6.1.1.12
   Oxygen + 2 4-(N-Nitrosomethylamino)-1-(3-Pyridyl)-1-Butanone -> 2 4-(Methylnitrosamino)-1-(1-Oxido-3-Pyridinyl)-1-Butanone  (cytoplasm)
Subsystem: Xenobiotics metabolism

1. Cystathionine Gamma-Lyase, EC 4.4.1.1
   H2O + Selenomethionine <-> Ammonium + 2-Oxobutanoate + Methaneselenol  (cytoplasm)
   Genes: CTH
Subsystem: Selenoamino acid metabolism